One subsystem of MEint10152Balanced (celawson87/reverseEcology), a genome-scale metabolic model of an organism or community that the file does not name: 3 reactions and 1 gene.

1. Glycolate oxidase
   2-Demethylmenaquinone 8 + Glycolate → Glyoxalate + 2-Demethylmenaquinol 8  (cytoplasm)
   Genes: unknown gene and kb|g.236126.CDS.1136 and unknown gene

2. Glycolate oxidase
   Ubiquinone-8 + Glycolate ⇌ Glyoxalate + Ubiquinol-8  (cytoplasm)
   Genes: unknown gene and kb|g.236126.CDS.1136 and unknown gene

3. Glycolate oxidase
   Menaquinone 8 + Glycolate → Menaquinol 8 + Glyoxalate  (cytoplasm)
   Genes: unknown gene and kb|g.236126.CDS.1136 and unknown gene

Subsystem: Photorespiration (oxidative C2 cycle)|Glycolate, glyoxylate interconversions